# Chloroalkane and chloroalkene degradation - Halomicrobium sp. ZPS1
KEGG pathway hazp00625
Organism: Halomicrobium sp. ZPS1 (Prokaryotes > Archaea > Methanobacteriota > Halomicrobium)
Projected from a reference pathway through KEGG orthologs, so not all of it need apply to this organism.
Only part of this genome's gene assignments is listed here.
Class: Metabolism > Xenobiotics biodegradation and metabolism

Reactions
- Chloroacetaldehyde => Chloroacetic acid. Chloroacetaldehyde + NAD+ + H2O <=> Chloroacetic acid + NADH + H+ (R05286, EC 1.2.1.3). Catalysed by aldehyde dehydrogenase (NAD+): GBQ70_14860.
- trans-3-Chloroallyl aldehyde => trans-3-Chloroacrylic acid. trans-3-Chloroallyl aldehyde + H2O <=> trans-3-Chloroacrylic acid + 2 H+ (R05237, EC 1.2.1.3). Catalysed by aldehyde dehydrogenase (NAD+): GBQ70_14860.
- cis-3-Chloroallyl aldehyde => cis-3-Chloroacrylic acid. cis-3-Chloroallyl aldehyde + H2O <=> cis-3-Chloroacrylic acid + 2 H+ (R05238, EC 1.2.1.3). Catalysed by aldehyde dehydrogenase (NAD+): GBQ70_14860.
